Murein Biosynthesis in Rubrobacter xylanophilus DSM 9941
Subsystem of EMBL GEMs Rubrobacter xylanophilus DSM 9941, a genome-scale metabolic model of Rubrobacter xylanophilus DSM 9941. It holds 3 reactions and 5 genes.
The model file names no subsystems; reactions are grouped by the subsystem or pathway that their identifiers have in BiGG, VMH, KEGG or MetaCyc, so a group may be only a fragment of its pathway.

reaction | equation | compartment | EC | gene rule | PMID
Murein polymerizing transglycosylase | 2 Undecaprenyl-diphospho-N-acetylmuramoyl-(N-acetylglucosamine)-L-ala-D-glu-meso-2,6-diaminopimeloyl-D-ala-D-ala [cytosol] -> 2 H+ [cytosol] + 2 Undecaprenyl diphosphate [cytosol] + Two linked disacharide pentapeptide murein units (uncrosslinked, middle of chain) [periplasm] | several | - | WP_083759970.1 or WP_083760043.1 | -
Murein crosslinking transpeptidase 1A:(A2pm->D-ala) (periplasm) | Two linked disacharide pentapeptide murein units (uncrosslinked, middle of chain) -> D-Alanine + Two disacharide linked murein units, pentapeptide crosslinked tetrapeptide (A2pm->D-ala) (middle of chain) | periplasm | - | WP_011563021.1 or WP_011564122.1 | -
Murein D,D-carboxypeptidase (murein5px4p) (periplasm) | H2O + Two disacharide linked murein units, pentapeptide crosslinked tetrapeptide (A2pm->D-ala) (middle of chain) -> D-Alanine + Two disacharide linked murein units, tetrapeptide corsslinked tetrapeptide (A2pm->D-ala) (middle of chain) | periplasm | 3.4.16.4 | WP_083760041.1 | -